A KEGG organism pathway
Organism: Acinetobacter baumannii AB0057 (Prokaryotes > Bacteria > other Gammaproteobacteria > Acinetobacter)
Genes are placed on KEGG's reference pathway by orthology. The organism may not use every step.

Reaction sequence 1:
1) Benzoate => (1R,6S)-1,6-Dihydroxycyclohexa-2,4-diene-1-carboxylate. Benzoate + NADH + H+ + Oxygen <=> (1R,6S)-1,6-Dihydroxycyclohexa-2,4-diene-1-carboxylate + NAD+ (R05621, EC 1.14.12.10). Catalysed by benzoate/toluate 1,2-dioxygenase subunit alpha: AB57_1350; benzoate/toluate 1,2-dioxygenase subunit beta: AB57_1349; benzoate/toluate 1,2-dioxygenase reductase component: AB57_1348.
2) (1R,6S)-1,6-Dihydroxycyclohexa-2,4-diene-1-carboxylate => Catechol. (1R,6S)-1,6-Dihydroxycyclohexa-2,4-diene-1-carboxylate + NAD+ <=> Catechol + NADH + CO2 + H+ (R00813, EC 1.3.1.25). Catalysed by dihydroxycyclohexadiene carboxylate dehydrogenase: AB57_1347.
3) New starting compound: Toluate => cis-1,2-Dihydroxy-4-methylcyclohexa-3,5-diene-1-carboxylate. Toluate + Oxygen + NADH + H+ <=> cis-1,2-Dihydroxy-4-methylcyclohexa-3,5-diene-1-carboxylate + NAD+ (R05290, EC 1.14.12.-). Catalysed by benzoate/toluate 1,2-dioxygenase subunit alpha: AB57_1350; benzoate/toluate 1,2-dioxygenase subunit beta: AB57_1349; benzoate/toluate 1,2-dioxygenase reductase component: AB57_1348.
4) cis-1,2-Dihydroxy-4-methylcyclohexa-3,5-diene-1-carboxylate => 4-Methylcatechol. cis-1,2-Dihydroxy-4-methylcyclohexa-3,5-diene-1-carboxylate + NAD+ <=> 4-Methylcatechol + CO2 + NADH + H+ (R05292, EC 1.3.1.67). Catalysed by dihydroxycyclohexadiene carboxylate dehydrogenase: AB57_1347.
5) New starting compound: o-Toluate => 1,2-Dihydroxy-6-methylcyclohexa-3,5-dienecarboxylate. o-Toluate + Oxygen + NADH + H+ <=> 1,2-Dihydroxy-6-methylcyclohexa-3,5-dienecarboxylate + NAD+ (R05428, EC 1.14.12.-). Catalysed by benzoate/toluate 1,2-dioxygenase subunit alpha: AB57_1350; benzoate/toluate 1,2-dioxygenase subunit beta: AB57_1349; benzoate/toluate 1,2-dioxygenase reductase component: AB57_1348.
6) 1,2-Dihydroxy-6-methylcyclohexa-3,5-dienecarboxylate => 2,3-Dihydroxytoluene. 1,2-Dihydroxy-6-methylcyclohexa-3,5-dienecarboxylate + NAD+ <=> 2,3-Dihydroxytoluene + NADH + CO2 + H+ (R05314, EC 1.3.1.68). Catalysed by dihydroxycyclohexadiene carboxylate dehydrogenase: AB57_1347.
7) New starting compound: m-Methylbenzoate => 1,6-Dihydroxy-5-methylcyclohexa-2,4-dienecarboxylate. m-Methylbenzoate + NADH + Oxygen + H+ <=> 1,6-Dihydroxy-5-methylcyclohexa-2,4-dienecarboxylate + NAD+ (R05665, EC 1.14.12.-). Catalysed by benzoate/toluate 1,2-dioxygenase subunit alpha: AB57_1350; benzoate/toluate 1,2-dioxygenase subunit beta: AB57_1349; benzoate/toluate 1,2-dioxygenase reductase component: AB57_1348.
8) 1,6-Dihydroxy-5-methylcyclohexa-2,4-dienecarboxylate => 2,3-Dihydroxytoluene. 1,6-Dihydroxy-5-methylcyclohexa-2,4-dienecarboxylate + NAD+ <=> 2,3-Dihydroxytoluene + CO2 + NADH + H+ (R05309, EC 1.3.1.-). Catalysed by dihydroxycyclohexadiene carboxylate dehydrogenase: AB57_1347.

Further reactions:
- Toluate => cis-1,2-Dihydroxy-4-methylcyclohexa-3,5-diene-1-carboxylate. Toluate + Oxygen + NADPH + H+ <=> cis-1,2-Dihydroxy-4-methylcyclohexa-3,5-diene-1-carboxylate + NADP+ (R05291, EC 1.14.12.-). Catalysed by benzoate/toluate 1,2-dioxygenase subunit alpha: AB57_1350; benzoate/toluate 1,2-dioxygenase subunit beta: AB57_1349; benzoate/toluate 1,2-dioxygenase reductase component: AB57_1348.
- cis-1,2-Dihydroxy-4-methylcyclohexa-3,5-diene-1-carboxylate => 4-Methylcatechol. cis-1,2-Dihydroxy-4-methylcyclohexa-3,5-diene-1-carboxylate + NADP+ <=> 4-Methylcatechol + CO2 + NADPH + H+ (R05293, EC 1.3.1.67). Catalysed by dihydroxycyclohexadiene carboxylate dehydrogenase: AB57_1347.

Name of this pathway: Xylene degradation - Acinetobacter baumannii AB0057
KEGG pathway abn00622
Class: Metabolism > Xenobiotics biodegradation and metabolism

Modules complete in this genome:
- Benzoate degradation, benzoate => catechol / methylbenzoate => methylcatechol (M00551)
